Cardiolipin Biosynthesis CL(14:0/i-14:0/a-15:0/22:0) (PW204803)

Organism: Homo sapiens
Category: Metabolic

Summary:
Cardiolipin (CL) is an important component of the inner mitochondrial membrane where it constitutes about 20% of the total lipid composition. It is essential for the optimal function of numerous enzymes that are involved in mitochondrial energy metabolism (Wikipedia). Cardiolipin biosynthesis occurs mainly in the mitochondria, but there also exists an alternative synthesis route for CDP-diacylglycerol that takes place in the endoplasmic reticulum. This second route may supplement this pathway. All membrane-localized enzymes are coloured dark green in the image. First, dihydroxyacetone phosphate (or glycerone phosphate) from glycolysis is used by the cytosolic enzyme glycerol-3-phosphate dehydrogenase [NAD(+)] to synthesize sn-glycerol 3-phosphate. Second, the mitochondrial outer membrane enzyme glycerol-3-phosphate acyltransferase esterifies an acyl-group to the sn-1 position of sn-glycerol 3-phosphate to form 1-acyl-sn-glycerol 3-phosphate (lysophosphatidic acid or LPA). Third, the enzyme 1-acyl-sn-glycerol-3-phosphate acyltransferase converts LPA into phosphatidic acid (PA or 1,2-diacyl-sn-glycerol 3-phosphate) by esterifying an acyl-group to the sn-2 position of the glycerol backbone. PA is then transferred to the inner mitochondrial membrane to continue cardiolipin synthesis. Fourth, magnesium-dependent phosphatidate cytidylyltransferase catalyzes the conversion of PA into CDP-diacylglycerol. Fifth, CDP-diacylglycerol--glycerol-3-phosphate 3-phosphatidyltransferase synthesizes phosphatidylglycerophosphate (PGP). Sixth, phosphatidylglycerophosphatase and protein-tyrosine phosphatase dephosphorylates PGP to form phosphatidylglycerol (PG). Last, cardiolipin synthase catalyzes the synthesis of cardiolipin by transferring a phosphatidyl group from a second CDP-diacylglycerol to PG. It requires a divalent metal cation cofactor.

Reactions among these elements:
1. Dihydroxyacetone phosphate + NADH => Glycerol 3-phosphate + NAD; catalysed by Glycerol-3-phosphate dehydrogenase [NAD(+)], cytoplasmic (GPD1)
2. Tetradecanoyl-CoA  + Glycerol 3-phosphate => Coenzyme A + LysoPA(14:0/0:0); catalysed by Glycerol-3-phosphate acyltransferase (GPAM), glycerol-3-phosphate acyltransferase

Proteins:
Glycerol-3-phosphate dehydrogenase [NAD(+)], cytoplasmic (GPD1, P21695); 1-Acyl-sn-glycerol-3-phosphate acyltransferase epsilon (AGPAT5, Q9NUQ2); Phosphatidate cytidylyltransferase 2 (CDS2, O95674); CDP-diacylglycerol--glycerol-3-phosphate 3-phosphatidyltransferase, mitochondrial (PGS1, Q32NB8); Phosphatidylglycerophosphatase and protein-tyrosine phosphatase 1 (PTPMT1, Q8WUK0); Cardiolipin synthase (CRLS1, Q9UJA2); Glycerol-3-phosphate acyltransferase

Genes in the diagram:
GPAM

Metabolites:
Coenzyme A; Cytidine monophosphate; Cytidine triphosphate; Dihydroxyacetone phosphate; Glycerol 3-phosphate; Hydrogen Ion; Isotetradecanoyl-CoA; LysoPA(14:0/0:0); NAD; NADH; PG(16:0/16:0); Phosphate; Pyrophosphate; Tetradecanoyl-CoA ; Water

References:
PMID 16678169, PMID 21173190, PMID 22409430, PMID 18238778, PMID 16460752